EMBL GEMs Pseudobutyrivibrio ruminis HUN009: Galactose metabolism
Organism: Pseudobutyrivibrio ruminis HUN009
4 reactions and 3 genes.
The model file names no subsystems; reactions are grouped by the subsystem or pathway that their identifiers have in BiGG, VMH, KEGG or MetaCyc, so a group may be only a fragment of its pathway.

reaction | equation | compartment | EC | gene rule | PMID
Galactose 1 phosphate uridylyltransferase | Alpha-D-Galactose 1-phosphate + H+ + UTP <-> Diphosphate + UDPgalactose | cytosol | 2.7.7.64 | WP_033153955.1 | -
Raffinose galactohydrolase | H2O + Raffinose -> D-Galactose + Sucrose | cytosol | 3.2.1.22 | WP_033152369.1 | -
Beta-glucuronidase (tryptophanyl) | H2O + Tryptophanyl-beta-D-glucuronide -> D-Glucuronate + H+ + L-Tryptophan | cytosol | - | WP_033154349.1 | -
Glucuronosyltransferase (tryptophanyl) | L-Tryptophan + UDP-D-glucuronate <-> UDP + Tryptophanyl-beta-D-glucuronide | cytosol | - | - | -

Genes: WP_033153955.1, WP_033154349.1, WP_033152369.1